One subsystem of Path2Models BMID000000141495, a genome-scale metabolic model of Bifidobacterium animalis subsp. lactis (strain BB-12): 4 reactions and 7 genes.
The model assigns no subsystems; reactions are grouped by the KEGG pathway of their KEGG reaction, so a group may be only a fragment of its pathway. Arrows are two-way because the pipeline did not curate directions.

- CoA + acetyl phosphate(2-) <=> acetyl-CoA(4-) + phosphate in the intracellular. acetyl-CoA:phosphate acetyltransferase (EC 2.3.1.8), encoded by BIF_00008.
- acetyl phosphate(2-) + ADP <=> acetate + ATP in the intracellular. ATP:acetate phosphotransferase (EC 2.7.2.1, 2.7.2.15), encoded by BIF_00693.
- H2O + NAD(+) + L-glutamate <=> H(+) + NADH(2-) + NH4(+) + 2-oxoglutarate in the intracellular. L-glutamate:NAD+ oxidoreductase (deaminating) (EC 1.4.1.2, 1.4.1.3, 1.4.1.4), encoded by BIF_01557 or BIF_00406 or BIF_00554 or BIF_01444.
- H2O + L-alanine zwitterion + NAD(+) <=> H(+) + NADH(2-) + NH4(+) + pyruvate in the intracellular. L-Alanine:NAD+ oxidoreductase (deaminating) (EC 1.4.1.1), encoded by BIF_02076.

Genes: BIF_00008, BIF_00693, BIF_01557, BIF_00406, BIF_00554, BIF_01444, BIF_02076

Subsystem: Taurine and hypotaurine metabolism